Path2Models BMID000000142178: Arginine and proline metabolism
Organism: butyrate-producing bacterium SSC/2
23 reactions and 17 genes.
The model assigns no subsystems; reactions are grouped by the KEGG pathway of their KEGG reaction, so a group may be only a fragment of its pathway. Arrows are two-way because the pipeline did not curate directions.

1. 2-(Nomega-L-arginino)succinate arginine-lyase (fumarate-forming), EC 4.3.2.1
   L-argininium(1+) + fumarate(2-) ⇌ (N(omega)-L-arginino)succinate(1-)  (intracellular)
   Genes: CL2_04000

2. L-Citrulline:L-aspartate ligase (AMP-forming), EC 6.3.4.5
   H(+) + diphosphate(3-) + AMP + (N(omega)-L-arginino)succinate(1-) ⇌ L-citrulline zwitterion + ATP + L-aspartate(1-)  (intracellular)
   Genes: CL2_03950

3. Carbamoyl-phosphate:L-ornithine carbamoyltransferase, EC 2.1.3.3
   H(+) + L-citrulline zwitterion + phosphate ⇌ L-ornithinium(1+) + carbamoyl phosphate(2-)  (intracellular)
   Genes: CL2_21080

4. N2-Acetyl-L-ornithine:L-glutamate N-acetyltransferase, EC 2.3.1.35
   L-ornithinium(1+) + N-acetyl-L-glutamate(2-) ⇌ N(2)-acetyl-L-ornithine zwitterion + L-glutamate  (intracellular)
   Genes: CL2_03930

5. N2-Acetyl-L-ornithine:2-oxoglutarate aminotransferase, EC 2.6.1.11
   2-oxoglutarate + N(2)-acetyl-L-ornithine zwitterion ⇌ 2-acetamido-5-oxopentanoate + L-glutamate  (intracellular)
   Genes: CL2_03910 or CL2_13170

6. N-acetyl-L-glutamate-5-semialdehyde:NADP+ 5-oxidoreductase (phosphrylating), EC 1.2.1.38
   H(+) + N-acetyl-L-gamma-glutamyl phosphate(3-) + NADPH ⇌ 2-acetamido-5-oxopentanoate + NADP(+) + phosphate  (intracellular)
   Genes: CL2_03940

7. L-Glutamate:NADP+ oxidoreductase (deaminating), EC 1.4.1.13, 1.4.1.2, 1.4.1.3, 1.4.1.4
   H2O + NADP(+) + L-glutamate ⇌ H(+) + NH4(+) + 2-oxoglutarate + NADPH  (intracellular)
   Genes: CL2_01740 or CL2_08850 or CL2_25750 or CL2_31010

8. L-erythro-4-hydroxyglutamate:2-oxoglutarate aminotransferase, EC 2.6.1.1, 2.6.1.23
   2-oxoglutarate + 4-hydroxy-L-glutamate(1-) ⇌ L-glutamate + D-4-hydroxy-2-oxoglutarate  (intracellular)
   Genes: CL2_25750

9. D-Aspartate:2-oxoglutarate aminotransferase, EC 2.6.1.21
   4-hydroxy-L-glutamate(1-) + oxaloacetate ⇌ D-4-hydroxy-2-oxoglutarate + D-aspartate(1-)  (intracellular)
   Genes: CL2_25750

10. L-Glutamate:ammonia ligase (ADP-forming), EC 6.3.1.2
   H(+) + L-glutamine zwitterion + ADP + phosphate ⇌ NH4(+) + ATP + L-glutamate  (intracellular)
   Genes: CL2_09730 or CL2_17150

11. acetyl-CoA:L-glutamate N-acetyltransferase, EC 2.1.4.1, 2.3.1.1
   H(+) + CoA + N-acetyl-L-glutamate(2-) ⇌ acetyl-CoA(4-) + L-glutamate  (intracellular)
   Genes: CL2_03930

12. ATP:L-glutamate 5-phosphotransferase, EC 2.7.2.11
   ATP + L-glutamate ⇌ L-gamma-glutamyl phosphate(2-) + ADP  (intracellular)
   Genes: CL2_12260

13. L-glutamate-5-semialdehyde:NADP+ 5-oxidoreductase (phosphorylating), EC 1.2.1.41
   H(+) + L-gamma-glutamyl phosphate(2-) + NADPH ⇌ L-glutamic 5-semialdehyde zwitterion + NADP(+) + phosphate  (intracellular)
   Genes: CL2_12280

14. L-Proline:NADP+ 5-oxidoreductase, EC 1.5.1.2
   2 H(+) + (S)-1-pyrroline-5-carboxylate + NADPH ⇌ L-proline + NADP(+)  (intracellular)
   Genes: CL2_07510

15. trans-4-Hydroxy-L-proline:NADP+ 5-oxidoreductase, EC 1.5.1.12, 1.5.1.2
   H(+) + H(+) + NADPH + 1-pyrroline-3-hydroxy-5-carboxylate ⇌ NADP(+) + trans-4-hydroxy-L-proline zwitterion  (intracellular)
   Genes: CL2_07510

16. trans-4-Hydroxy-L-proline:NAD+ 5-oxidoreductase, EC 1.5.1.12, 1.5.1.2
   H(+) + H(+) + NADH(2-) + 1-pyrroline-3-hydroxy-5-carboxylate ⇌ NAD(+) + trans-4-hydroxy-L-proline zwitterion  (intracellular)
   Genes: CL2_07510

17. trans-4-Hydroxy-L-proline:(acceptor) oxidoreductase, EC 1.5.-.-, 1.5.1.12, 1.5.99.8
   H(+) + FADH2 + 1-pyrroline-3-hydroxy-5-carboxylate ⇌ trans-4-hydroxy-L-proline zwitterion + FAD  (intracellular)
   Genes: CL2_07510

18. L-Proline:NAD+ 5-oxidoreductase, EC 1.5.1.2, 1.5.99.8
   H(+) + H(+) + NADH(2-) + (S)-1-pyrroline-5-carboxylate ⇌ L-proline + NAD(+)  (intracellular)
   Genes: CL2_07510

19. L-glutamate:NAD+ oxidoreductase (deaminating), EC 1.4.1.2, 1.4.1.3, 1.4.1.4
   H2O + NAD(+) + L-glutamate ⇌ H(+) + NADH(2-) + NH4(+) + 2-oxoglutarate  (intracellular)
   Genes: CL2_01740 or CL2_08850 or CL2_25750 or CL2_31010

20. L-Glutamine amidohydrolase, EC 1.4.1.13, 1.4.7.1, 3.5.1.2, 3.5.1.38, 4.3.3.6, 6.3.5.4, 6.3.5.5
   H2O + L-glutamine zwitterion ⇌ NH4(+) + L-glutamate  (intracellular)
   Genes: CL2_09730 or CL2_17150

21. L-proline:(acceptor) oxidoreductase, EC 1.5.99.8
   H(+) + AH2 + (S)-1-pyrroline-5-carboxylate ⇌ L-proline + an oxidized electron acceptor  (intracellular)
   Genes: CL2_07510

22. N2-Acetyl-L-ornithine amidohydrolase, EC 3.5.1.14, 3.5.1.16
   H2O + N(2)-acetyl-L-ornithine zwitterion ⇌ L-ornithinium(1+) + acetate  (intracellular)
   Genes: CL2_03930

23. ATP:N-acetyl-L-glutamate 5-phosphotransferase, EC 2.7.2.8
   ATP + N-acetyl-L-glutamate(2-) ⇌ N-acetyl-L-gamma-glutamyl phosphate(3-) + ADP  (intracellular)
   Genes: CL2_03920